SRR9205927.asm1 (Gibbons-Lab/2021_microbiome_course_data): Inositol phosphate metabolism
Organism: an organism or community that the file does not name
3 reactions and 3 genes.
The model file names no subsystems; reactions are grouped by the subsystem or pathway that their identifiers have in BiGG, VMH, KEGG or MetaCyc, so a group may be only a fragment of its pathway.

reaction | equation | compartment | EC | gene rule | PMID
Myo Inositol 1 phosphate synthase | D-Glucose 6-phosphate → 1D-myo-Inositol 1-phosphate | cytosol | 5.5.1.4 | k141_105_15 or k141_37_18 | -
1D-myo-inositol-3-phosphate lyase (isomerizing) | D-Glucose 6-phosphate ⇌ 1D-myo-Inositol 3-phosphate | cytosol | 5.5.1.4 | k141_105_15 | -
1D-myo-Inositol 3-phosphate phosphohydrolase | H2O + 1D-myo-Inositol 3-phosphate → Myo-Inositol + Phosphate | cytosol | 3.1.3.25 | k141_96_42 | -

Genes: k141_105_15, k141_37_18, k141_96_42